One subsystem of Model Exported from COBRA Toolbox (emilpaulitz/PCM), a genome-scale metabolic model of an organism or community that the file does not name: 5 reactions and 3 genes.

1. ATP:L-aspartate 4-phosphotransferase, EC 2.7.2.4
   Adenosine 5-triphosphate + Aspartate → Adenosine 5-diphosphate + Aspartyl-4-phosphate  (chloroplast)
   Genes: ATZin9_1G37800

2. L-Aspartate-4-semialdehyde:NADP+ oxidoreductase (phosphorylating) (reversible), EC 1.2.1.11
   NADPH + H+, proton + Aspartyl-4-phosphate → NADP+ + Orthophosphate + Aspartate 4-semialdehyde  (chloroplast)

3. L-Aspartate-4-semialdehyde:NADP+ oxidoreductase (phosphorylating), EC 1.2.1.11
   NADP+ + Orthophosphate + Aspartate 4-semialdehyde → NADPH + H+, proton + Aspartyl-4-phosphate  (chloroplast)

4. ATP:L-aspartate 4-phosphotransferase, EC 2.7.2.4
   Adenosine 5-triphosphate + Aspartate → Adenosine 5-diphosphate + Aspartyl-4-phosphate  (chloroplast)
   Genes: ATZin9_3G11120

5. ATP:L-aspartate 4-phosphotransferase, EC 2.7.2.4
   Adenosine 5-triphosphate + Aspartate → Adenosine 5-diphosphate + Aspartyl-4-phosphate  (chloroplast)
   Genes: ATZin9_5G21120

Genes: ATZin9_1G37800, ATZin9_3G11120, ATZin9_5G21120

Subsystem: MetaCyc:L-homoserine biosynthesis